Pathway: Benzoate degradation - Acinetobacter sp. Tol 5
KEGG pathway aciz00362
Organism: Acinetobacter sp. Tol 5 (Prokaryotes > Bacteria > other Gammaproteobacteria > Acinetobacter)
The steps and any description are KEGG's general ones. This genome's genes are matched to them by orthology.
Class: Metabolism > Xenobiotics biodegradation and metabolism

Catechol ortho-cleavage, catechol => 3-oxoadipate (module M00568, complete in this genome)
Step 1: Catechol => cis,cis-Muconate. Catechol + Oxygen <=> cis,cis-Muconate (R00817, EC 1.13.11.1). Catalysed by catechol 1,2-dioxygenase: catA_2 (TOL5_10400), catA_3 (TOL5_10520), catA_4 (TOL5_19260).
Step 2: cis,cis-Muconate <=> (S)-5-Oxo-2,5-dihydrofuran-2-acetate (R06989, EC 5.5.1.1). Catalysed by muconate cycloisomerase: dgoD (TOL5_10540).
Step 3: (S)-5-Oxo-2,5-dihydrofuran-2-acetate <=> 2-Oxo-2,3-dihydrofuran-5-acetate (R06990, EC 5.3.3.4). Catalysed by muconolactone D-isomerase: catC (TOL5_10530).
Step 4: 2-Oxo-2,3-dihydrofuran-5-acetate => 3-Oxoadipate. 2-Oxo-2,3-dihydrofuran-5-acetate + H2O <=> 3-Oxoadipate (R02991, EC 3.1.1.24). Catalysed by 3-oxoadipate enol-lactonase: catD_2 (TOL5_10480), pcaD (TOL5_31070).

Benzene/toluene degradation, benzene => catechol / toluene => 3-methylcatechol (module M00547, partly present)
Step 1: Benzene => cis-1,2-Dihydrobenzene-1,2-diol. Benzene + Oxygen + NADH + H+ <=> cis-1,2-Dihydrobenzene-1,2-diol + NAD+ (R03543, EC 1.14.12.3). Catalysed by benzene/toluene/chlorobenzene dioxygenase subunit alpha: todC1 (TOL5_40060); benzene/toluene/chlorobenzene dioxygenase subunit beta: todC2 (TOL5_40050); benzene/toluene/chlorobenzene dioxygenase ferredoxin component: todB (TOL5_40040).
Step 2: cis-1,2-Dihydrobenzene-1,2-diol => Catechol. cis-1,2-Dihydrobenzene-1,2-diol + NAD+ <=> Catechol + NADH + H+ (R00812, EC 1.3.1.19). Catalysed by cis-1,2-dihydrobenzene-1,2-diol/chlorobenzene dihydrodiol dehydrogenase: todD (TOL5_40020).
Step 3: New starting compound: Toluene => Toluene-cis-dihydrodiol. Toluene + Oxygen + NADH + H+ <=> Toluene-cis-dihydrodiol + NAD+ (R03559, EC 1.14.12.11). Catalysed by benzene/toluene/chlorobenzene dioxygenase subunit alpha: todC1; benzene/toluene/chlorobenzene dioxygenase subunit beta: todC2; benzene/toluene/chlorobenzene dioxygenase ferredoxin component: todB.
Step 4: Toluene-cis-dihydrodiol => 2,3-Dihydroxytoluene. Toluene-cis-dihydrodiol + NAD+ <=> 2,3-Dihydroxytoluene + NADH + H+ (R04088, EC 1.3.1.19). Catalysed by cis-1,2-dihydrobenzene-1,2-diol/chlorobenzene dihydrodiol dehydrogenase: todD.

Further reactions
- Benzene => Phenol. Benzene + Oxygen + NADH + H+ <=> Phenol + NAD+ + H2O (R10042, EC 1.14.13.244). Catalysed by phenol/toluene 2-monooxygenase (NADH) P3/A3: mphN (TOL5_10430); phenol/toluene 2-monooxygenase (NADH) P1/A1: mphL (TOL5_10450); phenol/toluene 2-monooxygenase (NADH) P4/A4: mphO (TOL5_10420); phenol/toluene 2-monooxygenase (NADH) P5/A5: mphP (TOL5_10410); phenol/toluene 2-monooxygenase (NADH) P0/A0: mphK (TOL5_10460).
- Phenol => Catechol. Phenol + Oxygen + NADH + H+ <=> Catechol + NAD+ + H2O (R10043, EC 1.14.13.244). Catalysed by phenol/toluene 2-monooxygenase (NADH) P3/A3: mphN; phenol/toluene 2-monooxygenase (NADH) P1/A1: mphL; phenol/toluene 2-monooxygenase (NADH) P4/A4: mphO; phenol/toluene 2-monooxygenase (NADH) P5/A5: mphP; phenol/toluene 2-monooxygenase (NADH) P0/A0: mphK.
- Cyclohexane-1-carboxylate => trans-4-Hydroxycyclohexanecarboxylate. Cyclohexane-1-carboxylate + 2 Reduced ferredoxin + Oxygen + 2 H+ <=> trans-4-Hydroxycyclohexanecarboxylate + 2 Oxidized ferredoxin + H2O (R13327, EC 1.14.15.40). Catalysed by 3-phenylpropionate/trans-cinnamate dioxygenase ferredoxin reductase component: hcaD_1 (TOL5_26420), todA (TOL5_40030), hcaD_2 (TOL5_43470); ferredoxin, 2Fe-2S: fdx_1 (TOL5_00730), fdx_2 (TOL5_22280), TOL5_43490.
- 2-Hydroxy-2,4-pentadienoate => 4-Hydroxy-2-oxopentanoate. 2-Hydroxy-2,4-pentadienoate + H2O <=> 4-Hydroxy-2-oxopentanoate (R02601, EC 4.2.1.80). Catalysed by 2-keto-4-pentenoate hydratase: todG (TOL5_40000).
- 4-Hydroxy-2-oxopentanoate => Acetaldehyde + Pyruvate. Acetaldehyde + Pyruvate <=> 4-Hydroxy-2-oxopentanoate (R00750, EC 4.1.3.39). Catalysed by 4-hydroxy 2-oxovalerate aldolase: todH (TOL5_39980).
- Acetaldehyde <=> Acetyl-CoA. Acetaldehyde + CoA + NAD+ <=> Acetyl-CoA + NADH + H+ (R00228, EC 1.2.1.10). Catalysed by acetaldehyde dehydrogenase: todI (TOL5_39990).
- 2-Hydroxymuconate <=> gamma-Oxalocrotonate (R03966, EC 5.3.2.6). Catalysed by 4-oxalocrotonate tautomerase: TOL5_35010.
- 3-Oxoadipate => 3-Oxoadipyl-CoA. Succinyl-CoA + 3-Oxoadipate <=> Succinate + 3-Oxoadipyl-CoA (R02990, EC 2.8.3.6). Catalysed by 3-oxoadipate CoA-transferase, alpha subunit: atoD_1 (TOL5_10510), atoD_3 (TOL5_31120); 3-oxoadipate CoA-transferase, beta subunit: atoA_1 (TOL5_10500), atoA_3 (TOL5_31110).
- 3-Oxoadipyl-CoA => Succinyl-CoA + Acetyl-CoA. Succinyl-CoA + Acetyl-CoA <=> CoA + 3-Oxoadipyl-CoA (R00829, EC 2.3.1.16, 2.3.1.174). Catalysed by acetyl-CoA acyltransferase: fadA (TOL5_02850); 3-oxoadipyl-CoA thiolase: paaJ_2 (TOL5_09240), paaJ_3 (TOL5_10490), TOL5_31100.
- 3,4-Dihydroxybenzoate => 3-Carboxy-cis,cis-muconate. 3,4-Dihydroxybenzoate + Oxygen <=> 3-Carboxy-cis,cis-muconate (R01631, EC 1.13.11.3). Catalysed by protocatechuate 3,4-dioxygenase, alpha subunit: pcaG (TOL5_31030); protocatechuate 3,4-dioxygenase, beta subunit: pcaH (TOL5_31040).
- 3-Carboxy-cis,cis-muconate => 2-Carboxy-2,5-dihydro-5-oxofuran-2-acetate. 2-Carboxy-2,5-dihydro-5-oxofuran-2-acetate <=> 3-Carboxy-cis,cis-muconate (R03307, EC 5.5.1.2). Catalysed by 3-carboxy-cis,cis-muconate cycloisomerase: pcaB (TOL5_31080).
- 2-Carboxy-2,5-dihydro-5-oxofuran-2-acetate <=> 2-Oxo-2,3-dihydrofuran-5-acetate. 2-Carboxy-2,5-dihydro-5-oxofuran-2-acetate <=> 2-Oxo-2,3-dihydrofuran-5-acetate + CO2 (R03470, EC 4.1.1.44). Catalysed by 4-carboxymuconolactone decarboxylase: pcaC_1 (TOL5_09720), pcaC_2 (TOL5_12760), TOL5_14620, pcaC_3 (TOL5_31050).
- 4-Hydroxybenzoate <=> 3,4-Dihydroxybenzoate. 4-Hydroxybenzoate + Oxygen + NADPH + H+ <=> 3,4-Dihydroxybenzoate + NADP+ + H2O (R01298, EC 1.14.13.2). Catalysed by p-hydroxybenzoate 3-monooxygenase: pobA (TOL5_09350).
- 3-Hydroxypimeloyl-CoA => 3-Oxopimeloyl-CoA. 3-Hydroxypimeloyl-CoA + NAD+ <=> 3-Oxopimeloyl-CoA + NADH + H+ (R05305, EC 1.1.1.35). Catalysed by 3-hydroxyacyl-CoA dehydrogenase / enoyl-CoA hydratase / 3-hydroxybutyryl-CoA epimerase: fadJ (TOL5_06130); 3-hydroxyacyl-CoA dehydrogenase / enoyl-CoA hydratase / 3-hydroxybutyryl-CoA epimerase / enoyl-CoA isomerase: fadB (TOL5_02860).
- 3-Oxopimeloyl-CoA => Glutaryl-CoA. 3-Oxopimeloyl-CoA + CoA <=> Glutaryl-CoA + Acetyl-CoA (R05586, EC 2.3.1.16). Catalysed by acetyl-CoA acyltransferase: fadA.
- Glutaryl-CoA => Crotonoyl-CoA. Glutaryl-CoA + Electron-transferring flavoprotein <=> Crotonoyl-CoA + Reduced electron-transferring flavoprotein + CO2 (R02488, EC 1.3.8.6). Catalysed by glutaryl-CoA dehydrogenase: TOL5_22700.
- Crotonoyl-CoA => (S)-3-Hydroxybutanoyl-CoA. (S)-3-Hydroxybutanoyl-CoA <=> Crotonoyl-CoA + H2O (R03026, EC 4.2.1.17). Catalysed by enoyl-CoA hydratase: paaF_2 (TOL5_09210), paaF_3 (TOL5_20620); 3-hydroxyacyl-CoA dehydrogenase / enoyl-CoA hydratase / 3-hydroxybutyryl-CoA epimerase: fadJ; 3-hydroxyacyl-CoA dehydrogenase / enoyl-CoA hydratase / 3-hydroxybutyryl-CoA epimerase / enoyl-CoA isomerase: fadB.
- (S)-3-Hydroxybutanoyl-CoA => Acetoacetyl-CoA. (S)-3-Hydroxybutanoyl-CoA + NADP+ <=> Acetoacetyl-CoA + NADPH + H+ (R01976, EC 1.1.1.157). Catalysed by 3-hydroxybutyryl-CoA dehydrogenase: paaH (TOL5_09230), TOL5_26740.
- Acetoacetyl-CoA => Acetyl-CoA. 2 Acetyl-CoA <=> CoA + Acetoacetyl-CoA (R00238, EC 2.3.1.16, 2.3.1.9). Catalysed by acetyl-CoA C-acetyltransferase: paaJ_1 (TOL5_06120), atoB_1 (TOL5_08080), atoB_2 (TOL5_15750), fadI (TOL5_17530); acetyl-CoA acyltransferase: fadA.
- Benzoate => (1R,6S)-1,6-Dihydroxycyclohexa-2,4-diene-1-carboxylate. Benzoate + NADH + H+ + Oxygen <=> (1R,6S)-1,6-Dihydroxycyclohexa-2,4-diene-1-carboxylate + NAD+ (R05621, EC 1.14.12.10). Catalysed by benzoate/toluate 1,2-dioxygenase subunit alpha: hcaE_1 (TOL5_19250); benzoate/toluate 1,2-dioxygenase subunit beta: benB (TOL5_19240); benzoate/toluate 1,2-dioxygenase reductase component: benC (TOL5_19230).
- (1R,6S)-1,6-Dihydroxycyclohexa-2,4-diene-1-carboxylate => Catechol. (1R,6S)-1,6-Dihydroxycyclohexa-2,4-diene-1-carboxylate + NAD+ <=> Catechol + NADH + CO2 + H+ (R00813, EC 1.3.1.25). Catalysed by dihydroxycyclohexadiene carboxylate dehydrogenase: hdhA (TOL5_19220).
- Benzoate => (1R,6S)-1,6-Dihydroxycyclohexa-2,4-diene-1-carboxylate. Benzoate + NADPH + H+ + Oxygen <=> (1R,6S)-1,6-Dihydroxycyclohexa-2,4-diene-1-carboxylate + NADP+ (R05622, EC 1.14.12.10). Catalysed by benzoate/toluate 1,2-dioxygenase subunit alpha: hcaE_1; benzoate/toluate 1,2-dioxygenase subunit beta: benB; benzoate/toluate 1,2-dioxygenase reductase component: benC.

Modules complete in this genome
- Benzoate degradation, benzoate => catechol / methylbenzoate => methylcatechol (M00551)
- Catechol ortho-cleavage, catechol => 3-oxoadipate (M00568)
